Methionine Metabolism in Bacillus rubiinfantis
Subsystem of EMBL GEMs Bacillus rubiinfantis, a genome-scale metabolic model of Bacillus rubiinfantis. It holds 22 reactions and 13 genes.
The model file names no subsystems; reactions are grouped by the subsystem or pathway that their identifiers have in BiGG, VMH, KEGG or MetaCyc, so a group may be only a fragment of its pathway.

- Acetyl-CoA + L-Homoserine <=> Coenzyme A + O Acetyl L homoserine in the cytosol. Homoserine O trans acetylase (EC 2.3.1.31), encoded by WP_042353911.1 or WP_042355336.1.
- Hydrogen sulfide + O Acetyl L homoserine => Acetate + H+ + L-Homocysteine in the cytosol. O acetylhomoserine  thiol  lyase (EC 2.5.1.49), encoded by WP_042353911.1.
- L-Homocysteine + L-Serine => L-Cystathionine + H2O in the cytosol. Cystathionine beta synthase (EC 4.2.1.22), encoded by WP_042355242.1.
- L-Cystathionine + H2O => L-Homocysteine + Ammonium + Pyruvate in the cytosol. Cystathionine b-lyase (EC 4.4.1.8), encoded by WP_042353858.1.
- 5-Methyltetrahydrofolate + L-Homocysteine => H+ + L-Methionine + 5,6,7,8-Tetrahydrofolate in the cytosol. Methionine synthase (EC 2.1.1.13), encoded by WP_042353828.1.
- ATP + H2O + L-Methionine => S-Adenosyl-L-methionine + Phosphate + Diphosphate in the cytosol. Methionine adenosyltransferase (EC 2.5.1.6), encoded by WP_042354711.1 or WP_042357506.1.
- S-Adenosyl-L-methionine + Cytosine <=> S-Adenosyl-L-homocysteine + H+ + 5-Methylcytosine in the cytosol. Cytosine 5 methyltransferase (EC 2.1.1.37), encoded by WP_042357502.1.
- S-Adenosyl-L-homocysteine + H2O => Adenine + S-Ribosyl-L-homocysteine in the cytosol. S-adenosylhomocysteine nucleosidase (EC 3.2.2.9), encoded by WP_042354976.1.
- S-Ribosyl-L-homocysteine => 4,5-dihydroxy-2,3-pentanedione + L-Homocysteine in the cytosol. S-ribosylhomocysteine cleavage enzyme (EC 4.4.1.21), encoded by WP_042357172.1.
- 4,5-dihydroxy-2,3-pentanedione => (2R,4S)-2-methyl-2,4-dihydroxydihydrofuran-3-one in the cytosol. 4,5-dihydroxy-2,3-pentanedione cyclization (spontaneous), spontaneous (no gene).
- H2O + (2R,4S)-2-methyl-2,4-dihydroxydihydrofuran-3-one => (2R,4S)-2-methyl-2,3,3,4-tetrahydroxytetrahydrofuran in the cytosol. (2R,4S)-2-methyl-2,3,3,4-tetrahydroxytetrahydrofuran synthesis (spontaneous), spontaneous (no gene).
- 5-Methyltetrahydrofolate + L-Homocysteine => L-Methionine + 5,6,7,8-Tetrahydrofolate in the cytosol. METS (EC 2.1.1.13), encoded by WP_042353828.1.
- H2O + L-Methionine => 2-Oxobutanoate + Ammonium + Methanethiol in the cytosol. Methionine g lyase (EC 4.4.1.11), encoded by WP_042354784.1.
- Hydrogen peroxide + L-Methionine => H2O + L-Methionine Sulfoxide in the cytosol. Methionine oxidation (spontaneous), spontaneous (no gene).
- L-Methionine Sulfoxide + Reduced thioredoxin => H2O + L-Methionine + Oxidized thioredoxin in the cytosol. L-methionine-S-oxide reductase (EC 1.8.4.14), encoded by WP_042355382.1.
- Hydrogen peroxide + L-Methionine => H2O + L-methionine-R-sulfoxide in the cytosol. Methionine oxidation 2 (spontaneous), spontaneous (no gene).
- L-methionine-R-sulfoxide + Reduced thioredoxin => H2O + L-Methionine + Oxidized thioredoxin in the cytosol. L-methionine-R-sulfoxide reductase (EC 1.8.4.14), encoded by WP_042355382.1.
- L-Homoserine + Succinyl-CoA => Coenzyme A + O-Succinyl-L-homoserine in the cytosol. Homoserine O-succinyltransferase (EC 2.3.1.46), encoded by WP_042355336.1.
- L-Cysteine + O-Succinyl-L-homoserine => L-Cystathionine + H+ + Succinate in the cytosol. O-succinylhomoserine lyase (L-cysteine) (EC 2.5.1.48), encoded by WP_042353911.1.
- Hydrogen sulfide + O-Succinyl-L-homoserine => L-Homocysteine + Succinate in the cytosol. O succinylhomoserine lyase  H2S (EC 2.5.1.-, 2.5.1.48), encoded by WP_042353825.1.
- Hydrogen sulfide + O-Succinyl-L-homoserine => H+ + L-Homocysteine + Succinate in the cytosol. O-succinylhomoserine lyase (H2S) (EC 2.5.1.48), encoded by WP_042353911.1.
- H2O + O-Succinyl-L-homoserine => 2-Oxobutanoate + H+ + Ammonium + Succinate in the cytosol. O succinylhomoserine lyase  elimination   reversible (EC 4.2.99.9), encoded by WP_042353825.1.

Genes: WP_042354976.1, WP_042353911.1, WP_042353858.1, WP_042355242.1, WP_042357502.1, WP_042355336.1, WP_042354711.1, WP_042357506.1, WP_042354784.1, WP_042353828.1, WP_042355382.1, WP_042357172.1, WP_042353825.1